De Novo Triacylglycerol Biosynthesis TG(18:0/14:0/20:4(5Z,8Z,11Z,14Z)) (SMP0018253, PW019128)

Organism: Homo sapiens
Category: Metabolite Pathway / Metabolic

Steps:
1. NADH + Dihydroxyacetone phosphate + Hydrogen Ion => NAD + Glycerol 3-phosphate; catalysed by Glycerol-3-phosphate dehydrogenase [NAD(+)], cytoplasmic (GPD1)
2. Stearoyl-CoA + Glycerol 3-phosphate => Coenzyme A + LPA(18:0/0:0); catalysed by Glycerol-3-phosphate acyltransferase 1, mitochondrial (GPAM)
3. LPA(18:0/0:0) + Tetradecanoyl-CoA => Coenzyme A + PA(18:0/14:0); catalysed by 1-acyl-sn-glycerol-3-phosphate acyltransferase alpha (AGPAT1)
4. Water + PA(18:0/14:0) => DG(18:0/14:0/0:0) + Phosphate; catalysed by Phosphatidate phosphatase LPIN1 (LPIN1)
5. Arachidonyl-CoA + DG(18:0/14:0/0:0) => Coenzyme A + TG(18:0/14:0/20:4(5Z,8Z,11Z,14Z)); catalysed by Diacylglycerol O-acyltransferase 1 (DGAT1)

Linked pathways:
Glycolysis via Dihydroxyacetone phosphate

Proteins:
1-acyl-sn-glycerol-3-phosphate acyltransferase alpha (AGPAT1, Q99943); Diacylglycerol O-acyltransferase 1 (DGAT1, O75907); Glycerol-3-phosphate acyltransferase 1, mitochondrial (GPAM, Q9HCL2); Glycerol-3-phosphate dehydrogenase [NAD(+)], cytoplasmic (GPD1, P21695); Phosphatidate phosphatase LPIN1 (LPIN1, Q14693)

Metabolites:
Arachidonyl-CoA; Coenzyme A; DG(18:0/14:0/0:0); Dihydroxyacetone phosphate; Glycerol 3-phosphate; Hydrogen Ion; LPA(18:0/0:0); NAD; NADH; PA(18:0/14:0); Phosphate; Stearoyl-CoA; TG(18:0/14:0/20:4(5Z,8Z,11Z,14Z)); Tetradecanoyl-CoA; Water

Summary:
A triglyceride (TG, triacylglycerol, TAG, or triacylglyceride) is an ester derived from glycerol and three fatty acids. Triglycerides are the main constituents of body fat in humans and other animals, as well as vegetable fat. They are also present in the blood to enable the bidirectional transference of adipose fat and blood glucose from the liver, and are a major component of human skin oils. (Wikipedia) De novo biosynthesis of triglycerides is also known as the phosphatidic acid pathway, and it is mainly associated with the liver and adipose tissue. All membrane-localized enzymes are coloured dark green in the image. First, dihydroxyacetone phosphate (or glycerone phosphate) from glycolysis is used by the cytosolic enzyme glycerol-3-phosphate dehydrogenase [NAD(+)] to synthesize sn-glycerol 3-phosphate. Second, the mitochondrial outer membrane enzyme glycerol-3-phosphate acyltransferase esterifies an acyl-group to the sn-1 position of sn-glycerol 3-phosphate to form 1-acyl-sn-glycerol 3-phosphate (lysophosphatidic acid or LPA). The next three steps are localized to the endoplasmic reticulum membrane. The enzyme 1-acyl-sn-glycerol-3-phosphate acyltransferase converts LPA into phosphatidic acid (1,2-diacyl-sn-glycerol 3-phosphate) by esterifying an acyl-group to the sn-2 position of the glycerol backbone. Next, magnesium-dependent phosphatidate phosphatase catalyzes the conversion of phosphatidic acid into diacylglycerol. Last, the enzyme diacylglycerol O-acyltransferase synthesizes triacylglycerol from diacylglycerol and a fatty acyl-CoA.

References:
PMID 18238778, PMID 21873652, PMID 16214399, PMID 8944226, PMID 24549054, PMID 7772607, PMID 14702039, PMID 17974005